One subsystem of AGORA2 Escherichia coli KTE44, a genome-scale metabolic model of Escherichia coli KTE44, version 2.01: 16 reactions and 18 genes.

1. ATP:2-deoxy-5-hydroxymethylcytidine-5-diphosphate phosphotransferase
   2-Deoxy-5-hydroxymethylcytidine-5-diphosphate + ATP <-> 2-Deoxy-5-hydroxymethylcytidine-5-triphosphate + ADP  (cytosol)
   Genes: WP_000963837.1

2. Cytosine Deaminase, EC 3.5.4.1
   cytosine + H2O + H+ -> Ammonium + uracil  (cytosol)
   Genes: WGI_RS20115 or WP_001301240.1

3. Pyrimidine-Nucleoside Phosphorylase (Uracil), EC 2.4.2.2, 2.4.2.3
   phosphate + Uridine <-> alpha-D-Ribose 1-phosphate + uracil  (cytosol)
   Genes: WP_000045180.1 or WGI_RS00690

4. dCTP aminohydrolase (dUMP-forming)
   dCTP + 2 H2O -> dUMP + Ammonium + Diphosphate  (cytosol)
   Genes: WGI_RS09115 or WP_000553555.1

5. 5-Nucleotidase (dUMP), EC 3.1.3.5, 3.1.3.89
   dUMP + H2O -> Deoxyuridine + phosphate  (cytosol)
   Genes: WGI_RS19465 or WGI_RS06335

6. Dihydropyrimidinase (5, 6-Dihydrouracil), EC 3.5.2.2
   5,6-dihydrouracil + H2O -> N-carbamoyl-beta-alaninate + H+  (cytosol)
   Genes: WGI_RS23215

7. Dihydropyrimidinase (Dihydrothymine), EC 3.5.2.2
   5,6-dihydrothymine + H2O -> 3-Ureidoisobutyrate + H+  (cytosol)
   Genes: WGI_RS23215

8. DUTP Diphosphatase, EC 3.6.1.-, 3.6.1.23, 3.6.1.9
   dUTP + H2O -> dUMP + H+ + Diphosphate  (cytosol)
   Genes: (WGI_RS01580 or WP_000976073.1) or (WGI_RS04450 or WP_001281927.1 or WP_001295291.1)

9. 5-Methylcytosine aminohydrolase, EC 3.5.4.1
   5-Methylcytosine + H2O + H+ -> Ammonium + Thymine  (cytosol)
   Genes: WP_001301240.1 or WGI_RS20115

10. Thymidine Phosphorylase, EC 2.4.2.2, 2.4.2.4
   phosphate + Thymidine <-> 2-Deoxy-D-ribose 1-phosphate + Thymine  (cytosol)
   Genes: WGI_RS22085 or WP_000477811.1

11. 5-Nucleotidase (UMP), EC 3.1.3.5
   H2O + UMP -> phosphate + Uridine  (cytosol)
   Genes: WGI_RS19465

12. 5-Nucleotidase (dCMP), EC 3.1.3.5, 3.1.3.89
   dCMP + H2O -> Deoxycytidine + phosphate  (cytosol)
   Genes: WGI_RS19465

13. Deoxycytidine Deaminase, EC 3.5.4.5
   Deoxycytidine + H2O + H+ -> Deoxyuridine + Ammonium  (cytosol)
   Genes: (WP_000553555.1 or WGI_RS09115) or WGI_RS19230

14. 5-Nucleotidase (CMP), EC 3.1.3.5, 3.1.3.91
   CMP + H2O -> Cytidine + phosphate  (cytosol)
   Genes: WGI_RS19465

15. Cytidine Deaminase, EC 3.5.4.5
   Cytidine + H2O + H+ -> Ammonium + Uridine  (cytosol)
   Genes: (WGI_RS09115 or WP_000553555.1) or WGI_RS19230

16. 5-Nucleotidase (dTMP), EC 3.1.3.35, 3.1.3.5, 3.1.3.89
   dTMP + H2O -> phosphate + Thymidine  (cytosol)
   Genes: WGI_RS19465

Subsystem: Pyrimidine catabolism